# De Novo Triacylglycerol Biosynthesis TG(20:2(11Z,14Z)/22:5(4Z,7Z,10Z,13Z,16Z)/22:2(13Z,16Z)) (SMP0034803, PW035705)

Organism: Homo sapiens
Category: Metabolic

## Summary
A triglyceride (TG, triacylglycerol, TAG, or triacylglyceride) is an ester derived from glycerol and three fatty acids. Triglycerides are the main constituents of body fat in humans and other animals, as well as vegetable fat. They are also present in the blood to enable the bidirectional transference of adipose fat and blood glucose from the liver, and are a major component of human skin oils. (Wikipedia) De novo biosynthesis of triglycerides is also known as the phosphatidic acid pathway, and it is mainly associated with the liver and adipose tissue. All membrane-localized enzymes are coloured dark green in the image. First, dihydroxyacetone phosphate (or glycerone phosphate) from glycolysis is used by the cytosolic enzyme glycerol-3-phosphate dehydrogenase [NAD(+)] to synthesize sn-glycerol 3-phosphate. Second, the mitochondrial outer membrane enzyme glycerol-3-phosphate acyltransferase esterifies an acyl-group to the sn-1 position of sn-glycerol 3-phosphate to form 1-acyl-sn-glycerol 3-phosphate (lysophosphatidic acid or LPA). The next three steps are localized to the endoplasmic reticulum membrane. The enzyme 1-acyl-sn-glycerol-3-phosphate acyltransferase converts LPA into phosphatidic acid (1,2-diacyl-sn-glycerol 3-phosphate) by esterifying an acyl-group to the sn-2 position of the glycerol backbone. Next, magnesium-dependent phosphatidate phosphatase catalyzes the conversion of phosphatidic acid into diacylglycerol. Last, the enzyme diacylglycerol O-acyltransferase synthesizes triacylglycerol from diacylglycerol and a fatty acyl-CoA.

## Reactions
1. NADH + Dihydroxyacetone phosphate + Hydrogen Ion => NAD + Glycerol 3-phosphate; catalyst: Glycerol-3-phosphate dehydrogenase [NAD(+)], cytoplasmic (GPD1)
2. Eicosadienoyl-CoA + Glycerol 3-phosphate => Coenzyme A + LPA(20:2(11Z,14Z)/0:0); catalyst: Glycerol-3-phosphate acyltransferase 1, mitochondrial (GPAM)
3. Osbondoyl-CoA + LPA(20:2(11Z,14Z)/0:0) => Coenzyme A + PA(20:2(11Z,14Z)/22:5(4Z,7Z,10Z,13Z,16Z)); catalyst: 1-acyl-sn-glycerol-3-phosphate acyltransferase alpha (AGPAT1)
4. Water + PA(20:2(11Z,14Z)/22:5(4Z,7Z,10Z,13Z,16Z)) => DG(20:2(11Z,14Z)/22:5(4Z,7Z,10Z,13Z,16Z)/0:0) + Phosphate; catalyst: Phosphatidate phosphatase LPIN1 (LPIN1)
5. DG(20:2(11Z,14Z)/22:5(4Z,7Z,10Z,13Z,16Z)/0:0) + Docosadienoyl-CoA => Coenzyme A + TG(20:2(11Z,14Z)/22:5(4Z,7Z,10Z,13Z,16Z)/22:2(13Z,16Z)); catalyst: Diacylglycerol O-acyltransferase 1 (DGAT1)

## Linked pathways
Glycolysis via Dihydroxyacetone phosphate

## Proteins
Glycerol-3-phosphate acyltransferase 1, mitochondrial (GPAM, Q9HCL2); Glycerol-3-phosphate dehydrogenase [NAD(+)], cytoplasmic (GPD1, P21695); 1-acyl-sn-glycerol-3-phosphate acyltransferase alpha (AGPAT1, Q99943); Diacylglycerol O-acyltransferase 1 (DGAT1, O75907); Phosphatidate phosphatase LPIN1 (LPIN1, Q14693)

## Metabolites
Coenzyme A; DG(20:2(11Z,14Z)/22:5(4Z,7Z,10Z,13Z,16Z)/0:0); Dihydroxyacetone phosphate; Docosadienoyl-CoA; Eicosadienoyl-CoA; Glycerol 3-phosphate; Hydrogen Ion; LPA(20:2(11Z,14Z)/0:0); NAD; NADH; Osbondoyl-CoA; PA(20:2(11Z,14Z)/22:5(4Z,7Z,10Z,13Z,16Z)); Phosphate; TG(20:2(11Z,14Z)/22:5(4Z,7Z,10Z,13Z,16Z)/22:2(13Z,16Z)); Water

## References
PMID 18238778, PMID 21873652, PMID 16214399, PMID 8944226, PMID 24549054, PMID 7772607, PMID 14702039, PMID 17974005